Cardiolipin Biosynthesis CL(20:3(11Z,14Z,17Z)/18:0/18:4(6Z,9Z,12Z,15Z)/18:1(9Z)) (SMP0238432)

Organism: Homo sapiens
Category: Metabolite Pathway / Metabolic

Description:
Cardiolipin (CL) is an important component of the inner mitochondrial membrane where it constitutes about 20% of the total lipid composition. It is essential for the optimal function of numerous enzymes that are involved in mitochondrial energy metabolism (Wikipedia). Cardiolipin biosynthesis occurs mainly in the mitochondria, but there also exists an alternative synthesis route for CDP-diacylglycerol that takes place in the endoplasmic reticulum. This second route may supplement this pathway. All membrane-localized enzymes are coloured dark green in the image. First, dihydroxyacetone phosphate (or glycerone phosphate) from glycolysis is used by the cytosolic enzyme glycerol-3-phosphate dehydrogenase [NAD(+)] to synthesize sn-glycerol 3-phosphate. Second, the mitochondrial outer membrane enzyme glycerol-3-phosphate acyltransferase esterifies an acyl-group to the sn-1 position of sn-glycerol 3-phosphate to form 1-acyl-sn-glycerol 3-phosphate (lysophosphatidic acid or LPA). Third, the enzyme 1-acyl-sn-glycerol-3-phosphate acyltransferase converts LPA into phosphatidic acid (PA or 1,2-diacyl-sn-glycerol 3-phosphate) by esterifying an acyl-group to the sn-2 position of the glycerol backbone. PA is then transferred to the inner mitochondrial membrane to continue cardiolipin synthesis. Fourth, magnesium-dependent phosphatidate cytidylyltransferase catalyzes the conversion of PA into CDP-diacylglycerol. Fifth, CDP-diacylglycerol--glycerol-3-phosphate 3-phosphatidyltransferase synthesizes phosphatidylglycerophosphate (PGP). Sixth, phosphatidylglycerophosphatase and protein-tyrosine phosphatase dephosphorylates PGP to form phosphatidylglycerol (PG). Last, cardiolipin synthase catalyzes the synthesis of cardiolipin by transferring a phosphatidyl group from a second CDP-diacylglycerol to PG. It requires a divalent metal cation cofactor.

Reactions among these elements:
1. Dihydroxyacetone phosphate + NADH => Glycerol 3-phosphate + NAD; enzyme: Glycerol-3-phosphate dehydrogenase [NAD(+)], cytoplasmic (GPD1)

Proteins:
Glycerol-3-phosphate dehydrogenase [NAD(+)], cytoplasmic (GPD1, P21695); 1-Acyl-sn-glycerol-3-phosphate acyltransferase epsilon (AGPAT5, Q9NUQ2); Phosphatidate cytidylyltransferase 2 (CDS2, O95674); CDP-diacylglycerol--glycerol-3-phosphate 3-phosphatidyltransferase, mitochondrial (PGS1, Q32NB8); Phosphatidylglycerophosphatase and protein-tyrosine phosphatase 1 (PTPMT1, Q8WUK0); Cardiolipin synthase (CRLS1, Q9UJA2); Glycerol-3-phosphate acyltransferase

Genes in the diagram:
GPAM

Metabolites:
Coenzyme A; Cytidine monophosphate; Cytidine triphosphate; Dihydroxyacetone phosphate; Eicosatrienoyl-CoA; Glycerol 3-phosphate; Hydrogen Ion; NAD; NADH; PG(16:0/16:0); Phosphate; Pyrophosphate; Stearoyl-CoA; Water

References:
PMID 16678169, PMID 21173190, PMID 22409430, PMID 18238778, PMID 24549054, PMID 7772607, PMID 14702039, PMID 17974005